Biosynthesis of cofactors - Umbribacter vaginalis
KEGG pathway uva01240
Organism: Umbribacter vaginalis (Prokaryotes > Bacteria > Actinomycetota > Umbribacter)
The steps and any description are KEGG's general ones. This genome's genes are matched to them by orthology.
Only part of this genome's gene assignments is listed here.
Class: Pathway map

Reactions:
* Orotate + 5-Phospho-alpha-D-ribose 1-diphosphate => Orotidine 5'-phosphate. Orotidine 5'-phosphate + Diphosphate <=> Orotate + 5-Phospho-alpha-D-ribose 1-diphosphate (R01870, EC 2.4.2.10). Catalysed by orotate phosphoribosyltransferase: pyrE (ACTQKJ_01710).
* D-Ribose 5-phosphate + D-Glyceraldehyde 3-phosphate + L-Glutamine => Pyridoxal phosphate. D-Ribose 5-phosphate + D-Glyceraldehyde 3-phosphate + L-Glutamine <=> Pyridoxal phosphate + L-Glutamate + 3 H2O + Orthophosphate (R10089, EC 4.3.3.6). Catalysed by pyridoxal 5'-phosphate synthase pdxS subunit: pdxS (ACTQKJ_02625).
